Cardiolipin Biosynthesis CL(i-15:0/19:0/22:0/a-25:0) (PW247548)

Organism: Homo sapiens
Category: Metabolic

Description:
Cardiolipin (CL) is an important component of the inner mitochondrial membrane where it constitutes about 20% of the total lipid composition. It is essential for the optimal function of numerous enzymes that are involved in mitochondrial energy metabolism (Wikipedia). Cardiolipin biosynthesis occurs mainly in the mitochondria, but there also exists an alternative synthesis route for CDP-diacylglycerol that takes place in the endoplasmic reticulum. This second route may supplement this pathway. All membrane-localized enzymes are coloured dark green in the image. First, dihydroxyacetone phosphate (or glycerone phosphate) from glycolysis is used by the cytosolic enzyme glycerol-3-phosphate dehydrogenase [NAD(+)] to synthesize sn-glycerol 3-phosphate. Second, the mitochondrial outer membrane enzyme glycerol-3-phosphate acyltransferase esterifies an acyl-group to the sn-1 position of sn-glycerol 3-phosphate to form 1-acyl-sn-glycerol 3-phosphate (lysophosphatidic acid or LPA). Third, the enzyme 1-acyl-sn-glycerol-3-phosphate acyltransferase converts LPA into phosphatidic acid (PA or 1,2-diacyl-sn-glycerol 3-phosphate) by esterifying an acyl-group to the sn-2 position of the glycerol backbone. PA is then transferred to the inner mitochondrial membrane to continue cardiolipin synthesis. Fourth, magnesium-dependent phosphatidate cytidylyltransferase catalyzes the conversion of PA into CDP-diacylglycerol. Fifth, CDP-diacylglycerol--glycerol-3-phosphate 3-phosphatidyltransferase synthesizes phosphatidylglycerophosphate (PGP). Sixth, phosphatidylglycerophosphatase and protein-tyrosine phosphatase dephosphorylates PGP to form phosphatidylglycerol (PG). Last, cardiolipin synthase catalyzes the synthesis of cardiolipin by transferring a phosphatidyl group from a second CDP-diacylglycerol to PG. It requires a divalent metal cation cofactor.

Proteins:
Glycerol-3-phosphate dehydrogenase [NAD(+)], cytoplasmic (GPD1, P21695); 1-Acyl-sn-glycerol-3-phosphate acyltransferase epsilon (AGPAT5, Q9NUQ2); Phosphatidate cytidylyltransferase 2 (CDS2, O95674); CDP-diacylglycerol--glycerol-3-phosphate 3-phosphatidyltransferase, mitochondrial (PGS1, Q32NB8); Phosphatidylglycerophosphatase and protein-tyrosine phosphatase 1 (PTPMT1, Q8WUK0); Cardiolipin synthase (CRLS1, Q9UJA2); Glycerol-3-phosphate acyltransferase

Genes in the diagram:
GPAM

Metabolites:
Coenzyme A; Cytidine monophosphate; Cytidine triphosphate; Dihydroxyacetone phosphate; Glycerol 3-phosphate; Hydrogen Ion; Isopentadecanoyl-CoA; LysoPA(i-15:0/0:0); NAD; NADH; Nonadecanoyl-CoA; PG(16:0/16:0); Phosphate; Pyrophosphate; Water

Reactions among these elements:
1. Dihydroxyacetone phosphate + NADH => Glycerol 3-phosphate + NAD; catalysed by Glycerol-3-phosphate dehydrogenase [NAD(+)], cytoplasmic (GPD1)
2. Isopentadecanoyl-CoA + Glycerol 3-phosphate => Coenzyme A + LysoPA(i-15:0/0:0); catalysed by Glycerol-3-phosphate acyltransferase

References:
PMID 16678169, PMID 21173190, PMID 22409430, PMID 16460752